One subsystem of AGORA2 Helicobacter pylori Hp H 24, a genome-scale metabolic model of Helicobacter pylori Hp H 24, version 2.01: 25 reactions and 20 genes.
Reactions are grouped by the subsystem they have in other AGORA2 strains.

- chorismate + L-glutamine -> 4-amino-4-deoxychorismate + L-glutamate in the cytoplasm. 4-amino-4-deoxychorismate synthase (EC 2.6.1.85), encoded by 992039.3.1543_21.peg or 992039.3.489_22.peg.
- 4-amino-4-deoxychorismate -> 4-Aminobenzoate + H+ + Pyruvate in the cytoplasm. 4-aminobenzoate synthase (EC 4.1.3.38), encoded by 992039.3.489_22.peg.
- 2-Amino-4-hydroxy-6-hydroxymethyl-7,8-dihydropteridine + 4-Aminobenzoate -> Dihydropteroate + H2O in the cytoplasm. dihydropteroate synthase (EC 2.5.1.15), encoded by DV44_RS09460 or WP_000636105.1 or WP_000570863.1.
- ATP + Dihydropteroate + L-glutamate -> ADP + 7,8-Dihydrofolate + H+ + phosphate in the cytoplasm. dihydrofolate synthase (EC 6.3.2.12), encoded by 992039.3.140_11_19.peg.
- 7,8-Dihydrofolate + NADP+ <-> Folate + NADPH in the cytoplasm. dihydrofolate reductase (EC 1.5.1.3), encoded by DV44_RS09460.
- 7,8-Dihydrofolate + H+ + NADPH <-> NADP+ + 5,6,7,8-Tetrahydrofolate in the cytoplasm. Dihydrofolate Reductase (EC 1.5.1.3), encoded by 992039.3.1488_13.peg.
- 5-formyltetrahydrofolate(2-) + L-glutamate <-> H+ + N-Formyl-L-glutamate + 5,6,7,8-Tetrahydrofolate in the cytoplasm. 5-Formyltetrahydrofolate:L-glutamate N-formiminotransferase, encoded by WP_001223536.1 or DV44_RS08830.
- ATP + L-glutamate + 5,6,7,8-Tetrahydrofolate -> ADP + H+ + phosphate + Tetrahydrofolyl-[Glu](2) in the cytoplasm. TetrahydrofolateL-glutamate gamma-ligase (ADP-forming) (EC 6.3.2.17), encoded by 992039.3.140_11_19.peg.
- 5-Formiminotetrahydrofolate + L-glutamate <-> N-Formimidoyl-L-glutamate + H+ + 5,6,7,8-Tetrahydrofolate in the cytoplasm. Glutamate formiminotransferase (EC 2.1.2.5) @ Glutamate formyltransferase, encoded by DV44_RS08830 or WP_001223536.1.
- 2-Amino-4-hydroxy-6-hydroxymethyl-7,8-dihydropteridine diphosphate + 4-Aminobenzoate -> Dihydropteroate + Diphosphate in the cytoplasm. dihydropteroate synthase (EC 2.5.1.15), encoded by 992039.3.1488_13.peg.
- 10-Formyltetrahydrofolate + ATP + 4 L-glutamate -> 10-formyltetrahydrofolate-[Glu](5) + ADP + 3 H2O + H+ + phosphate in the cytoplasm. Folylpolyglutamate Synthetase (10Fthf) (EC 6.3.2.17), encoded by DV44_RS03095 and DV44_RS03095.
- meso-2,6-Diaminoheptanedioate + H2O + NADP+ <-> H+ + L-2-Amino-6-oxopimelate + NADPH + Ammonium in the cytoplasm. Meso-diaminopimelate D-dehydrogenase (EC 1.4.1.16), encoded by 992039.3.485.peg.
- 7,8-dihydroneopterin 3-triphosphate(4-) + H2O -> Dihydroneopterin monophosphate + H+ + Diphosphate in the cytoplasm. Dihydroneopterin triphosphate pyrophosphatase (EC 3.6.1.-), no gene assigned.
- Dihydroneopterin monophosphate + H2O -> Dihydroneopterin + phosphate in the cytoplasm. Dihydroneopterin monophosphate dephosphorylase (EC 3.6.1.-), no gene assigned.
- Dihydroneopterin -> 2-Amino-4-hydroxy-6-hydroxymethyl-7,8-dihydropteridine + glycolaldehyde in the cytoplasm. dihydroneopterin aldolase (EC 4.1.2.25), encoded by 992039.3.1091_7.peg or 992039.3.75_7.peg.
- 2-Amino-4-hydroxy-6-hydroxymethyl-7,8-dihydropteridine + ATP -> 2-Amino-4-hydroxy-6-hydroxymethyl-7,8-dihydropteridine diphosphate + AMP + H+ in the cytoplasm. 2-amino-4-hydroxy-6-hydroxymethyldihydropteridine diphosphokinase (EC 2.7.6.3), encoded by 992039.3.606.peg.
- 5-formyltetrahydrofolate(2-) + ATP -> ADP + 5,10-Methenyltetrahydrofolate + phosphate in the cytoplasm. 5-Formethyltetrahydrofolate Cyclo-Ligase (EC 6.3.3.2), encoded by DV44_RS07365 or WP_000816529.1.
- H2O + 5,10-Methenyltetrahydrofolate <-> 10-Formyltetrahydrofolate + H+ in the cytoplasm. Methenyltetrahydrofolate Cyclohydrolase (EC 3.5.4.9), encoded by DV44_RS06470 and DV44_RS06470.
- 10-Formyltetrahydrofolate + H2O -> Formate + H+ + 5,6,7,8-Tetrahydrofolate in the cytoplasm. formyltetrahydrofolate deformylase (EC 3.5.1.10), encoded by WP_000889114.1 or DV44_RS08985.
- 5,10-Methylenetetrahydrofolate + NADP+ <-> 5,10-Methenyltetrahydrofolate + NADPH in the cytoplasm. Methylenetetrahydrofolate Dehydrogenase (NADP) (EC 1.5.1.5), encoded by DV44_RS06470 and DV44_RS06470.
- GTP + H2O -> Formamidopyrimidine nucleoside triphosphate in the cytoplasm. GTP 7, 8-8, 9-Dihydrolase (EC 3.5.4.16), encoded by DV44_RS08175.
- Formamidopyrimidine nucleoside triphosphate + H2O -> 2,5-Diaminopyrimidine nucleoside triphosphate + Formate + H+ in the cytoplasm. Formamidopyrimidine Nucleoside Triphosphate 7, 8-8, 9-Dihydrolase (EC 3.5.4.16), encoded by DV44_RS08175.
- 2,5-Diaminopyrimidine nucleoside triphosphate -> 2,5-Diamino-6-(5-triphosphoryl-3,4-trihydroxy-2-oxopentyl)- amino-4-oxopyrimidine in the cytoplasm. GTP 7, 8-8, 9-Dihydrolase (EC 3.5.4.16), encoded by DV44_RS08175.
- 7,8-dihydroneopterin 3-triphosphate(4-) + H2O -> 2,5-Diamino-6-(5-triphosphoryl-3,4-trihydroxy-2-oxopentyl)- amino-4-oxopyrimidine in the cytoplasm. 2-Amino-4-Hydroxy-6- (Erythro-1, 2, 3-Trihydroxypropyl) Dihydropteridine Triphosphate 7, 8-8, 9-Dihydrolase (EC 3.5.4.16), encoded by DV44_RS08175.
- 5-Methyltetrahydrofolate + NAD+ <-> 2 H+ + 5,10-Methylenetetrahydrofolate + NADH in the cytoplasm. 5-Methyltetrahydrofolate:NAD+ Oxidoreductase / Ec:1.5.1.20, no gene assigned.

Genes: WP_001223536.1, DV44_RS08830, 992039.3.489_22.peg, 992039.3.1543_21.peg, 992039.3.485.peg, DV44_RS09460, 992039.3.1488_13.peg, 992039.3.140_11_19.peg, 992039.3.1091_7.peg, 992039.3.75_7.peg, WP_000636105.1, WP_000570863.1, DV44_RS03095, DV44_RS07365, WP_000816529.1, WP_000889114.1, DV44_RS08985, 992039.3.606.peg, DV44_RS06470, DV44_RS08175

Subsystem: Folate metabolism